Porphyrin and chlorophyll metabolism in Limosilactobacillus reuteri
Subsystem of 1598.1606 (emmamglass/ProbioticsAndWomensHealth), a genome-scale metabolic model of Limosilactobacillus reuteri. It holds 7 reactions and 15 genes.
The model file names no subsystems; reactions are grouped by the subsystem or pathway that their identifiers have in BiGG, VMH, KEGG or MetaCyc, so a group may be only a fragment of its pathway.
The model names genes by KEGG entries, such as pth:PTH_0951. These are probably homologs, not this organism's own genes.

1. S-Adenosyl-L-Methionine:Cobalt-Precorrin-5B (C1)-Methyltransferase, EC 2.1.1.195
   Cobalt-precorrin 5B + S-Adenosyl-L-methionine <=> Cobalt-precorrin 6 + S-Adenosyl-homocysteine + H+  (cytosol)
   Genes: pth:PTH_0951 or fpa:FPR_29210 or fpr:FP2_02770

2. FCLT, EC 4.99.1.1
   Protoporphyrin + Fe2+ <=> Heme + 2 H+  (cytosol)
   Genes: lrr:N134_08570

3. adenosylcobyric acid synthase (glutamine-hydrolysing), EC 6.3.5.10
   Adenosyl cobyrinate diamide + 4 H2O + 4 ATP + 4 L-Glutamine <=> Adenosylcobyric acid + 4 ADP + 4 Phosphate + 4 L-Glutamate + 4 H+  (cytosol)
   Genes: lmo:lmo1208

4. (S)-4-Amino-5-oxopentanoate 4,5-aminomutase, EC 5.4.3.8
   L-Glutamate1-semialdehyde <=> 5-Aminolevulinate  (cytosol)
   Genes: ncn:BZZ01_15460

5. CobT, EC 2.4.2.21
   Dimethylbenzimidazole + Nicotinate ribonucleotide <=> H+ + Niacin + alpha-Ribazole 5'-phosphate  (cytosol)
   Genes: bpl:BURPS1106A_1037 or bpsa:BBU_1201

6. alpha-ribazole 5-phosphate phosphatase, EC 3.1.3.73
   alpha-Ribazole 5'-phosphate + H2O => alpha-Ribazole + Phosphate  (cytosol)
   Genes: aqg:HRU87_03200 or lot:AXF11_05670 or thep:DYI95_010310 or cfm:BJL90_10785 or sri:SELR_20680

7. Anaerobic Cobalt Chelatase, EC 4.99.1.3
   Co2+ + Sirohydrochlorin <=> Cobalt-precorrin 2 + 2 H+  (cytosol)
   Genes: kal:KALB_1452 or lgo:JCM16774_2166

Genes: pth:PTH_0951, fpa:FPR_29210, fpr:FP2_02770, lrr:N134_08570, aqg:HRU87_03200, lot:AXF11_05670, thep:DYI95_010310, cfm:BJL90_10785, sri:SELR_20680, lmo:lmo1208, ncn:BZZ01_15460, bpl:BURPS1106A_1037, bpsa:BBU_1201, kal:KALB_1452, lgo:JCM16774_2166